# Metabolic pathways - Egretta garzetta (little egret) (part 9 of 13)
KEGG pathway egz01100
Organism: Egretta garzetta (little egret) (Eukaryotes > Animals > Birds > other Neoaves)
Genes are placed on KEGG's reference pathway by orthology. The organism may not use every step.
Only part of this genome's gene assignments is listed here.

## Further reactions
* CMP <=> Cytidine. dGTP + Cytidine <=> dGDP + CMP (R02091). Catalysed by uridine kinase: UCKL1, 104123313, UCK1, UCK2.
* CMP <=> Cytidine. dCTP + Cytidine <=> dCDP + CMP (R02371). Catalysed by uridine kinase: UCKL1, 104123313, UCK1, UCK2.
* CMP <=> Cytidine. dUTP + Cytidine <=> dUDP + CMP (R02372). Catalysed by uridine kinase: UCKL1, 104123313, UCK1, UCK2.
* CTP <=> CDP. CTP + H2O <=> CDP + Orthophosphate (R00569, EC 3.6.1.5). Catalysed by apyrase: 104123993, 104123994, ENTPD8, ENTPD3, ENTPD1.
* CDP <=> CMP. ATP + CMP <=> ADP + CDP (R00512, EC 2.7.4.14). Catalysed by UMP-CMP kinase: CMPK1; UMP-CMP kinase 2, mitochondrial: CMPK2.
* CDP <=> CMP. CDP + H2O <=> CMP + Orthophosphate (R00514, EC 3.6.1.5). Catalysed by apyrase: 104123993, 104123994, ENTPD8, ENTPD3, ENTPD1.
* UTP <=> UDP. UTP + H2O <=> UDP + Orthophosphate (R00159, EC 3.6.1.5). Catalysed by apyrase: 104123993, 104123994, ENTPD8, ENTPD3, ENTPD1.
* dUDP <=> dUMP. ATP + dUMP <=> ADP + dUDP (R02098, EC 2.7.4.9). Catalysed by dTMP kinase: DTYMK.
* dUMP <=> dCMP. dCMP + H2O <=> dUMP + Ammonia (R01663, EC 3.5.4.12). Catalysed by dCMP deaminase: DCTD (104129425).
* L-Lysine + Biotin <=> Biocytin. Biocytin + H2O <=> Biotin + L-Lysine (R01077, EC 3.5.1.12). Catalysed by biotinidase: BTD (104126131).
* D-Proline <=> 1-Pyrroline-2-carboxylate. D-Proline + Oxygen <=> 1-Pyrroline-2-carboxylate + Hydrogen peroxide (R02894, EC 1.4.3.3). Catalysed by D-amino-acid oxidase: DAO.
* Cadaverine <=> 5-Aminopentanal. Cadaverine + H2O + Oxygen <=> 5-Aminopentanal + Ammonia + Hydrogen peroxide (R06740, EC 1.4.3.21). Catalysed by primary-amine oxidase: 104134738, AOC3 (104134998), 104135008.
* L-Serine <=> D-Serine (R00589, EC 5.1.1.18). Catalysed by serine racemase: SRR (104131835).
* L-Serine <=> Dehydroalanine. L-Serine <=> Dehydroalanine + H2O (R00590, EC 4.3.1.17). Catalysed by L-serine/L-threonine ammonia-lyase: SDSL.
* L-Serine <=> L-Cysteine. L-Serine + Hydrogen sulfide <=> L-Cysteine + H2O (R00891, EC 4.2.1.22). Catalysed by cystathionine beta-synthase: 104128196, 104128264.
* L-Serine <=> 5,10-Methylenetetrahydromethanopterin. L-Serine + 5,6,7,8-Tetrahydromethanopterin <=> 5,10-Methylenetetrahydromethanopterin + Glycine + H2O (R09099, EC 2.1.2.1). Catalysed by glycine hydroxymethyltransferase: SHMT1.
* Chitin <=> N-Acetyl-D-glucosamine. Chitin + H2O <=> N-Acetyl-D-glucosamine + Chitin (R01206, EC 3.2.1.14). Catalysed by chitinase: 104125737.
* Chitin <=> Chitobiose. Chitin + H2O <=> Chitobiose + Chitin (R02334, EC 3.2.1.14). Catalysed by chitinase: 104125737.
* Chitobiose <=> N-Acetyl-D-glucosamine. Chitobiose + H2O <=> 2 N-Acetyl-D-glucosamine (R00022, EC 3.2.1.52). Catalysed by hexosaminidase: HEXB, HEXA.
* Uroporphyrinogen I <=> Coproporphyrinogen I. Uroporphyrinogen I <=> Coproporphyrinogen I + 4 CO2 (R04972, EC 4.1.1.37). Catalysed by uroporphyrinogen decarboxylase: UROD.
* Heme <=> Biliverdin. Heme + 3 [Reduced NADPH---hemoprotein reductase] + 3 Oxygen <=> Biliverdin + CO + Fe2+ + 3 [Oxidized NADPH---hemoprotein reductase] + 3 H2O (R00311, EC 1.14.14.18). Catalysed by heme oxygenase 1: HMOX1 (104134285); heme oxygenase 2: HMOX2 (104121977).
* Heme <=> Cytochrome c. Cytochrome c <=> Apocytochrome c + Heme (R02480, EC 4.4.1.17). Catalysed by cytochrome c heme-lyase: 104134000.
* Heme <=> Heme O. Heme + H2O + trans,trans-Farnesyl diphosphate <=> Heme O + Diphosphate (R07411, EC 2.5.1.141). Catalysed by heme o synthase: 104125291.
* Heme O <=> Heme A. Heme O + H2O + 2 Acceptor <=> Heme A + 2 Reduced acceptor (R07412, EC 1.17.99.9). Catalysed by heme a synthase: COX15 (104129075).
* L-Proline <=> Hydroxyproline. L-Proline + 2-Oxoglutarate + Oxygen <=> Hydroxyproline + Succinate + CO2 (R01252, EC 1.14.11.2). Catalysed by prolyl 4-hydroxylase: P4HA1 (104128394), P4HA3 (104133056), P4HA2 (104133540).
* Hydroxyproline <=> L-1-Pyrroline-3-hydroxy-5-carboxylate. Hydroxyproline + NAD+ <=> L-1-Pyrroline-3-hydroxy-5-carboxylate + NADH + H+ (R03291, EC 1.5.1.2). Catalysed by pyrroline-5-carboxylate reductase: 104121921, PYCR1.
* Hydroxyproline <=> L-1-Pyrroline-3-hydroxy-5-carboxylate. Hydroxyproline + NADP+ <=> L-1-Pyrroline-3-hydroxy-5-carboxylate + NADPH + H+ (R03293, EC 1.5.1.2). Catalysed by pyrroline-5-carboxylate reductase: 104121921, PYCR1.
* alpha-D-Ribose 1-phosphate <=> D-Ribose 5-phosphate (R01057, EC 5.4.2.2, 5.4.2.7). Catalysed by phosphoglucomutase: PGM1; phosphoglucomutase / phosphopentomutase: PGM2.
* UMP <=> UTP. UTP + H2O <=> UMP + Diphosphate (R00662, EC 3.6.1.9, 3.6.1.-). Catalysed by ectonucleotide pyrophosphatase/phosphodiesterase family member 1/3: ENPP1, ENPP3; putative bifunctional nucleoside triphosphate pyrophosphatase / methyltransferase: ASMTL.
* UMP <=> Uridine. UMP + H2O <=> Uridine + Orthophosphate (R00963, EC 3.1.3.5). Catalysed by 5'-nucleotidase: NT5M, 104124912, NT5C, NT5C2, 104128941, NT5C1A; 5'-nucleotidase: NT5E.
* UMP <=> Uridine. UTP + Uridine <=> UDP + UMP (R00967). Catalysed by uridine kinase: UCKL1, 104123313, UCK1, UCK2.
* UMP <=> Uridine. GTP + Uridine <=> GDP + UMP (R00968, EC 2.7.1.48). Catalysed by uridine kinase: UCKL1, 104123313, UCK1, UCK2.
* UMP <=> Uridine. ITP + Uridine <=> IDP + UMP (R00970). Catalysed by uridine kinase: UCKL1, 104123313, UCK1, UCK2.
* UMP <=> Uridine. dGTP + Uridine <=> dGDP + UMP (R01880). Catalysed by uridine kinase: UCKL1, 104123313, UCK1, UCK2.
* UMP <=> Uridine. dTTP + Uridine <=> dTDP + UMP (R02097). Catalysed by uridine kinase: UCKL1, 104123313, UCK1, UCK2.
* UMP <=> Uridine. dCTP + Uridine <=> dCDP + UMP (R02327). Catalysed by uridine kinase: UCKL1, 104123313, UCK1, UCK2.
* UMP <=> Uridine. dUTP + Uridine <=> dUDP + UMP (R02332). Catalysed by uridine kinase: UCKL1, 104123313, UCK1, UCK2.
* Riboflavin <=> FMN. FMN + H2O <=> Riboflavin + Orthophosphate (R00548, EC 3.1.3.2). Catalysed by low molecular weight phosphotyrosine protein phosphatase: ACP1; lysosomal acid phosphatase: ACP2 (104134107).
* FAD <=> FMN. FAD + H2O <=> AMP + FMN (R00160, EC 3.6.1.9). Catalysed by ectonucleotide pyrophosphatase/phosphodiesterase family member 1/3: ENPP1, ENPP3.
* Thiamin diphosphate <=> Thiamin monophosphate. Thiamin diphosphate + H2O <=> Thiamin monophosphate + Orthophosphate (R00615, EC 3.6.1.15). Catalysed by nucleoside-triphosphatase: NTPCR.
* Thiamin diphosphate <=> Thiamin triphosphate. Thiamin diphosphate + ADP <=> Thiamin triphosphate + AMP (R11319, EC 2.7.4.3). Catalysed by adenylate kinase: AK1, AK4, AK5, AK7, AK8, AK2.
* 1-Phosphatidyl-D-myo-inositol <=> Inositol 1-phosphate. 1-Phosphatidyl-D-myo-inositol + H2O <=> Inositol 1-phosphate + 1,2-Diacyl-sn-glycerol (R03332, EC 3.1.4.11). Catalysed by phosphatidylinositol phospholipase C, gamma-1: 104128859, PLCG1; phosphatidylinositol phospholipase C, delta: PLCD1, PLCD3, PLCD4; phosphatidylinositol phospholipase C, beta: PLCB2, PLCB4, PLCB1; phosphatidylinositol phospholipase C, gamma-2: PLCG2; phosphatidylinositol phospholipase C, epsilon: PLCE1; phosphatidylinositol phospholipase C, zeta: PLCZ1; phosphatidylinositol phospholipase C, eta: PLCH1, PLCH2.
* Inositol 1-phosphate <=> myo-Inositol. Inositol 1-phosphate + H2O <=> myo-Inositol + Orthophosphate (R01185, EC 3.1.3.25). Catalysed by myo-inositol-1(or 4)-monophosphatase: IMPA1, IMPA2.
* 1-Phosphatidyl-D-myo-inositol <=> 1-Phosphatidyl-1D-myo-inositol 3-phosphate. ATP + 1-Phosphatidyl-D-myo-inositol <=> ADP + 1-Phosphatidyl-1D-myo-inositol 3-phosphate (R03362, EC 2.7.1.137, 2.7.1.154). Catalysed by phosphatidylinositol 3-kinase: PIK3C3 (104134209); phosphatidylinositol-4-phosphate 3-kinase: PIK3C2A (104123200), PIK3C2B (104125797), PIK3C2G (104135084).
* 1-Phosphatidyl-D-myo-inositol <=> 1-Phosphatidyl-1D-myo-inositol 3-phosphate. 1-Phosphatidyl-1D-myo-inositol 3-phosphate + H2O <=> 1-Phosphatidyl-D-myo-inositol + Orthophosphate (R03363, EC 3.1.3.64, 3.1.3.67). Catalysed by myotubularin: MTM1 (104124081); phosphatidylinositol-3,4,5-trisphosphate 3-phosphatase and dual-specificity protein phosphatase PTEN: PTEN (104125131).
* 1-Phosphatidyl-D-myo-inositol <=> 1-Phosphatidyl-1D-myo-inositol 4-phosphate. 1-Phosphatidyl-1D-myo-inositol 4-phosphate + H2O <=> 1-Phosphatidyl-D-myo-inositol + Orthophosphate (R11680, EC 3.1.3.-). Catalysed by phosphatidylinositol 4-phosphatase: SACM1L (104123484); phosphatidylinositol 4-phosphatase: INPP5F (104128602).
* 1-Phosphatidyl-1D-myo-inositol 4-phosphate <=> 1-Phosphatidyl-D-myo-inositol 4,5-bisphosphate. 1-Phosphatidyl-D-myo-inositol 4,5-bisphosphate + H2O <=> 1-Phosphatidyl-1D-myo-inositol 4-phosphate + Orthophosphate (R04404, EC 3.1.3.36). Catalysed by inositol polyphosphate 5-phosphatase INPP5B/F: OCRL (104121748), INPP5B (104129194); inositol polyphosphate 5-phosphatase INPP5E: INPP5E (104129345); synaptojanin: SYNJ1 (104128222), SYNJ2 (104131176).
* 1-Phosphatidyl-1D-myo-inositol 4-phosphate <=> 1-Phosphatidyl-1D-myo-inositol 3,4-bisphosphate. ATP + 1-Phosphatidyl-1D-myo-inositol 4-phosphate <=> ADP + 1-Phosphatidyl-1D-myo-inositol 3,4-bisphosphate (R05795, EC 2.7.1.154). Catalysed by phosphatidylinositol-4-phosphate 3-kinase: PIK3C2A, PIK3C2B, PIK3C2G.
* 1-Phosphatidyl-1D-myo-inositol 3,4-bisphosphate <=> 1-Phosphatidyl-1D-myo-inositol 3-phosphate. 1-Phosphatidyl-1D-myo-inositol 3,4-bisphosphate + H2O <=> 1-Phosphatidyl-1D-myo-inositol 3-phosphate + Orthophosphate (R07299, EC 3.1.3.66). Catalysed by inositol polyphosphate-4-phosphatase: INPP4A, INPP4B.
* (GlcN)1 (Ino-P)1 <=> 6-(alpha-D-glucosaminyl)-1D-myo-inositol. G00144 + H2O <=> 6-(alpha-D-glucosaminyl)-1D-myo-inositol + Phosphatidate (R06623, EC 3.1.4.50). Catalysed by glycosylphosphatidylinositol phospholipase D: GPLD1 (104125477).
* (GlcN)1 (Ino(acyl)-P)1 (Man)3 (EtN)1 (P)1 <=> (GlcN)1 (Ino(acyl)-P)1 (Man)4 (EtN)1 (P)1. Dolichyl phosphate D-mannose + G00149 <=> Dolichyl phosphate + G00140 (R07129, EC 2.4.1.-). Catalysed by GPI mannosyltransferase 4: PIGZ (104127083).
* (GlcN)1 (Ino(acyl)-P)1 (Man)4 (EtN)1 (P)1 <=> (GlcN)1 (Ino(acyl)-P)1 (Man)4 (EtN)2 (P)2. Phosphatidylethanolamine + G00140 <=> 1,2-Diacyl-sn-glycerol + G00141 (R05923, EC 2.7.-.-). Catalysed by GPI ethanolamine phosphate transferase 2/3 subunit F: PIGF; GPI ethanolamine phosphate transferase 3 subunit O: PIGO.
* (GlcN)1 (Ino(acyl)-P)1 (Man)4 (EtN)2 (P)2 <=> (GlcN)1 (Ino(acyl)-P)1 (Man)4 (EtN)3 (P)3. Phosphatidylethanolamine + G00141 <=> 1,2-Diacyl-sn-glycerol + G00151 (R05924, EC 2.7.-.-). Catalysed by GPI ethanolamine phosphate transferase 2/3 subunit F: PIGF; ethanolamine phosphate transferase 2 subunit G: PIGG.
* 2-Polyprenyl-6-methoxyphenol <=> 2-Polyprenyl-6-methoxy-1,4-benzoquinone. 2-Polyprenyl-6-methoxyphenol + Oxygen <=> 2-Polyprenyl-6-methoxy-1,4-benzoquinone + H2O (R08773, EC 1.14.13.-). Catalysed by 4-hydroxy-3-polyprenylbenzoate 5-hydroxylase / 2-methoxy-6-polyprenylphenol 4-hydroxylase: COQ6.
* 2-Polyprenyl-6-methoxy-1,4-benzoquinone <=> 2-Polyprenyl-3-methyl-6-methoxy-1,4-benzoquinone. 2-Polyprenyl-6-methoxy-1,4-benzoquinone + S-Adenosyl-L-methionine <=> 2-Polyprenyl-3-methyl-6-methoxy-1,4-benzoquinone + S-Adenosyl-L-homocysteine (R08774). Catalysed by 2-methoxy-6-polyprenyl-1,4-benzoquinol methylase: COQ5.
* 2-Polyprenyl-3-methyl-6-methoxy-1,4-benzoquinone <=> 2-Polyprenyl-3-methyl-5-hydroxy-6-methoxy-1,4-benzoquinone. 2-Polyprenyl-3-methyl-6-methoxy-1,4-benzoquinone + Reduced acceptor + Oxygen <=> 2-Polyprenyl-3-methyl-5-hydroxy-6-methoxy-1,4-benzoquinone + Acceptor + H2O (R08775, EC 1.14.13.-). Catalysed by 3-demethoxyubiquinol 3-hydroxylase: COQ7.
* UDP-glucose <=> D-Glucose 1-phosphate. UDP-glucose + H2O <=> UMP + D-Glucose 1-phosphate (R00287, EC 3.6.1.9). Catalysed by ectonucleotide pyrophosphatase/phosphodiesterase family member 1/3: ENPP1, ENPP3.
* Sucrose <=> D-Glucose + D-Fructose. Sucrose + H2O <=> D-Fructose + D-Glucose (R00801, EC 3.2.1.20). Catalysed by alpha-glucosidase: 104123798; maltase-glucoamylase: 104125241, 104129726; lysosomal alpha-glucosidase: 104128958, GAA (104130629); neutral alpha-glucosidase C: GANC (104127581).
* D-Glucose 1-phosphate <=> alpha-D-Glucose 1,6-bisphosphate. 3-Phospho-D-glyceroyl phosphate + D-Glucose 1-phosphate <=> 3-Phospho-D-glycerate + alpha-D-Glucose 1,6-bisphosphate (R01660, EC 2.7.1.106). Catalysed by glucose-1,6-bisphosphate synthase: PGM2L1 (104126550).
* UDP-glucuronate <=> D-Glucuronate. UDP-glucuronate + H2O <=> UDP + D-Glucuronate (R08615, EC 2.4.1.17). Catalysed by glucuronosyltransferase: 104122539, 104122551, UGT2B17.
* D-Glucuronolactone <=> D-Glucarate. D-Glucuronolactone + NAD+ + 2 H2O <=> D-Glucarate + NADH + H+ (R02957, EC 1.2.1.3). Catalysed by aldehyde dehydrogenase (NAD+): ALDH3A2, ALDH2; aldehyde dehydrogenase family 9 member A1: ALDH9A1; aldehyde dehydrogenase family 7 member A1: ALDH7A1.
* L-Arabitol <=> L-Arabinose. L-Arabitol + NAD+ <=> L-Arabinose + NADH + H+ (R01758, EC 1.1.1.21). Catalysed by aldehyde reductase: 104134389, 104134390, 104135078.
* L-Arabitol <=> L-Arabinose. L-Arabitol + NADP+ <=> L-Arabinose + NADPH + H+ (R01759, EC 1.1.1.21). Catalysed by aldehyde reductase: 104134389, 104134390, 104135078.
* (GlcNAc)3 (Man)3 (Asn)1 <=> (GlcNAc)3 (LFuc)1 (Man)3 (Asn)1. GDP-L-fucose + G00014 <=> GDP + G10770 (R09319, EC 2.4.1.68). Catalysed by glycoprotein 6-alpha-L-fucosyltransferase: FUT8.
* (Gal)1 (GlcNAc)3 (LFuc)1 (Man)3 (Asn)1 <=> (Gal)1 (GlcNAc)2 (LFuc)1 (Man)3 (Asn)1. G13057 + H2O <=> N-Acetyl-D-glucosamine + G13058 (R09323, EC 3.2.1.52). Catalysed by hexosaminidase: HEXD (104125295), 104134533.
* Indole-3-acetaldehyde <=> Indole-3-acetate. Indole-3-acetaldehyde + NAD+ + H2O <=> Indole-3-acetate + NADH + H+ (R02678, EC 1.2.1.3). Catalysed by aldehyde dehydrogenase (NAD+): ALDH3A2, ALDH2; aldehyde dehydrogenase family 9 member A1: ALDH9A1; aldehyde dehydrogenase family 7 member A1: ALDH7A1.
* L-Tryptophan <=> Indolepyruvate. L-Tryptophan + H2O + Oxygen <=> Indolepyruvate + Ammonia + Hydrogen peroxide (R00677, EC 1.4.3.2). Catalysed by L-amino-acid oxidase: IL4I1.
* 3,4-Dihydroxyphenylacetaldehyde <=> 3,4-Dihydroxyphenylacetate. 3,4-Dihydroxyphenylacetaldehyde + NAD+ + H2O <=> 3,4-Dihydroxyphenylacetate + NADH + H+ (R03300, EC 1.2.1.5). Catalysed by aldehyde dehydrogenase (NAD(P)+): ALDH3B1, 104127453.
* 3,4-Dihydroxyphenylacetaldehyde <=> 3,4-Dihydroxyphenylacetate. 3,4-Dihydroxyphenylacetaldehyde + NADP+ + H2O <=> 3,4-Dihydroxyphenylacetate + NADPH + H+ (R03302, EC 1.2.1.5). Catalysed by aldehyde dehydrogenase (NAD(P)+): ALDH3B1, 104127453.
* L-Formylkynurenine <=> Formylanthranilate. L-Formylkynurenine + H2O <=> Formylanthranilate + L-Alanine (R03936, EC 3.7.1.3). Catalysed by kynureninase: KYNU.
* Anthranilate <=> L-Kynurenine. L-Kynurenine + H2O <=> Anthranilate + L-Alanine (R00987, EC 3.7.1.3). Catalysed by kynureninase: KYNU.
* L-Kynurenine <=> 4-(2-Aminophenyl)-2,4-dioxobutanoate. L-Kynurenine + 2-Oxoglutarate <=> 4-(2-Aminophenyl)-2,4-dioxobutanoate + L-Glutamate (R01956, EC 2.6.1.7). Catalysed by kynurenine---oxoglutarate transaminase / cysteine-S-conjugate beta-lyase / glutamine---phenylpyruvate transaminase: KYAT1, KYAT3; kynurenine/2-aminoadipate aminotransferase: AADAT.
* 3-Hydroxyanthranilate <=> Cinnavalininate. 2 3-Hydroxyanthranilate + 4 Oxygen <=> Cinnavalininate + 2 Superoxide + 2 Hydrogen peroxide + 2 H+ (R02670, EC 1.11.1.6). Catalysed by catalase: CAT.
* Nicotinate D-ribonucleotide <=> Nicotinate. Nicotinate D-ribonucleotide + Diphosphate + ADP + Orthophosphate <=> Nicotinate + 5-Phospho-alpha-D-ribose 1-diphosphate + ATP + H2O + H+ (R01724, EC 6.3.4.21). Catalysed by nicotinate phosphoribosyltransferase: 104126036, NAPRT (104128857).
* 1-Methylnicotinamide <=> N1-Methyl-4-pyridone-5-carboxamide. 1-Methylnicotinamide + Oxygen + H2O <=> N1-Methyl-4-pyridone-5-carboxamide + Hydrogen peroxide + H+ (R04085, EC 1.2.3.1). Catalysed by aldehyde oxidase: 104130522.
* 1-Methylnicotinamide <=> N1-Methyl-2-pyridone-5-carboxamide. 1-Methylnicotinamide + Oxygen + H2O <=> N1-Methyl-2-pyridone-5-carboxamide + Hydrogen peroxide + H+ (R08408, EC 1.2.3.1). Catalysed by aldehyde oxidase: 104130522.
* Nicotinate D-ribonucleotide <=> Deamino-NAD+. Deamino-NAD+ + H2O <=> AMP + Nicotinate D-ribonucleotide (R03004, EC 3.6.1.22, 3.6.1.9). Catalysed by ectonucleotide pyrophosphatase/phosphodiesterase family member 1/3: ENPP1, ENPP3; NAD+ diphosphatase: NUDT13 (104128409), NUDT12 (104135061).
* Nicotinate D-ribonucleotide <=> Nicotinate D-ribonucleoside. Nicotinate D-ribonucleotide + H2O <=> Nicotinate D-ribonucleoside + Orthophosphate (R03346, EC 3.1.3.5). Catalysed by 5'-nucleotidase: NT5M, 104124912, NT5C, NT5C2, 104128941, NT5C1A; 5'-nucleotidase: NT5E.
* Nicotinate D-ribonucleoside <=> Nicotinate. Nicotinate D-ribonucleoside + Orthophosphate <=> Nicotinate + alpha-D-Ribose 1-phosphate + H+ (R02295, EC 2.4.2.1). Catalysed by purine-nucleoside phosphorylase: PNP.
* Nicotinate D-ribonucleotide <=> Nicotinate D-ribonucleoside. Nicotinate D-ribonucleotide + ADP <=> Nicotinate D-ribonucleoside + ATP (R03347, EC 2.7.1.173). Catalysed by nicotinamide/nicotinate riboside kinase: NMRK1 (104123837), NMRK2 (104124396), 104130792.
* NAD+ <=> Nicotinamide. NAD+ + H2O <=> Nicotinamide + ADP-ribose (R00102, EC 3.2.2.6). Catalysed by ADP-ribosyl cyclase 1: CD38 (104134477); ADP-ribosyl cyclase 2: BST1 (104134476); NAD(+) hydrolase SARM1: SARM1 (104131841).
* NAD+ <=> NADP+. ATP + NAD+ <=> ADP + NADP+ (R00104, EC 2.7.1.23). Catalysed by NAD+ kinase: NADK2 (104133852), NADK (104134564).
* NAD+ <=> Nicotinamide. NAD+ + Histone N6-acetyl-L-lysine + H2O <=> Nicotinamide + Histone-L-lysine + O-Acetyl-ADP-ribose + H+ (R10633, EC 2.3.1.286). Catalysed by NAD-dependent protein deacetylase sirtuin 1: SIRT1 (104124613); NAD-dependent protein deacetylase sirtuin 3: SIRT3 (104127879); NAD-dependent protein deacetylase/lipoamidase sirtuin 4: SIRT4 (104129897); NAD-dependent protein deacetylase sirtuin 5: SIRT5 (104125486); NAD-dependent protein deacetylase sirtuin 6: SIRT6 (104124399); NAD-dependent protein deacetylase sirtuin 7: SIRT7 (104131205).
* NAD+ <=> Nicotinamide. NAD+ + Protein N6-acetyl-L-lysine + H2O <=> Nicotinamide + Protein lysine + O-Acetyl-ADP-ribose + H+ (R10634, EC 2.3.1.286). Catalysed by NAD-dependent protein deacetylase sirtuin 1: SIRT1; NAD-dependent protein deacetylase sirtuin 3: SIRT3; NAD-dependent protein deacetylase/lipoamidase sirtuin 4: SIRT4; NAD-dependent protein deacetylase sirtuin 5: SIRT5; NAD-dependent protein deacetylase sirtuin 6: SIRT6; NAD-dependent protein deacetylase sirtuin 7: SIRT7.
* NAD+ <=> NADP+. NADPH + NAD+ + H+ <=> NADP+ + NADH + H+ (R13176, EC 7.1.1.1). Catalysed by proton-translocating NAD(P)+ transhydrogenase: NNT (104121819).
* dGDP <=> dGTP. dGTP + Pyruvate <=> dGDP + Phosphoenolpyruvate (R01858, EC 2.7.1.40). Catalysed by pyruvate kinase: PKM.
* dGDP <=> dGMP. ATP + dGMP <=> ADP + dGDP (R02090, EC 2.7.4.8). Catalysed by guanylate kinase: GUK1.
* dCDP <=> dCMP. ATP + dCMP <=> ADP + dCDP (R01665, EC 2.7.4.14). Catalysed by UMP-CMP kinase: CMPK1; UMP-CMP kinase 2, mitochondrial: CMPK2.
* Links Enzyme N6-(lipoyl)lysine + 4-Methyl-2-oxopentanoate and [Dihydrolipoyllysine-residue (2-methylpropanoyl)transferase] S-(3-methylbutanoyl)dihydrolipoyllysine. 4-Methyl-2-oxopentanoate + Enzyme N6-(lipoyl)lysine <=> [Dihydrolipoyllysine-residue (2-methylpropanoyl)transferase] S-(3-methylbutanoyl)dihydrolipoyllysine + CO2 (R01702, EC 1.2.4.4). Catalysed by 2-oxoisovalerate dehydrogenase E1 component subunit beta: BCKDHB.
* L-Arginine <=> N(omega)-Hydroxyarginine. L-Arginine + Oxygen + NADPH + H+ <=> N(omega)-Hydroxyarginine + NADP+ + H2O (R00558, EC 1.14.13.39). Catalysed by nitric-oxide synthase, brain: NOS1 (104129871); nitric-oxide synthase, inducible: NOS2 (104121908).
* N(omega)-Hydroxyarginine <=> Nitric oxide. NADPH + 2 N(omega)-Hydroxyarginine + 2 Oxygen + H+ <=> NADP+ + 2 Nitric oxide + 2 L-Citrulline + 2 H2O (R00111, EC 1.14.13.39). Catalysed by nitric-oxide synthase, brain: NOS1; nitric-oxide synthase, inducible: NOS2.
* 4-Guanidinobutanoate <=> 4-Aminobutanoate. L-Arginine + 4-Aminobutanoate <=> L-Ornithine + 4-Guanidinobutanoate (R01989, EC 2.1.4.1). Catalysed by glycine amidinotransferase: GATM.
* 4-Aminobutanoate <=> Homocarnosine. Homocarnosine + H2O <=> 4-Aminobutanoate + L-Histidine (R01992, EC 3.4.13.18, 3.4.13.20). Catalysed by beta-Ala-His dipeptidase: CNDP1; cytosolic nonspecific dipeptidase: CNDP2.
* 4-Guanidinobutanoate <=> 4-Aminobutanoate. 4-Guanidinobutanoate + H2O <=> 4-Aminobutanoate + Urea (R01990, EC 3.5.3.7). Catalysed by taurocyamine/4-guanidinobutanoate/3-guanidinopropanoate hydrolase: AGMAT (104133157).
* D-Arginine <=> 5-Guanidino-2-oxopentanoate. D-Arginine + H2O + Oxygen <=> 5-Guanidino-2-oxopentanoate + Ammonia + Hydrogen peroxide (R02923, EC 1.4.3.3). Catalysed by D-amino-acid oxidase: DAO.
* L-Citrulline <=> L-Arginine. 2 L-Arginine + 4 Oxygen + 3 NADPH + 3 H+ <=> 2 Nitric oxide + 2 L-Citrulline + 3 NADP+ + 4 H2O (R00557, EC 1.14.13.39). Catalysed by nitric-oxide synthase, brain: NOS1; nitric-oxide synthase, inducible: NOS2.
* Pyridoxal phosphate <=> Pyridoxamine phosphate. Pyridoxamine phosphate + H2O + Oxygen <=> Pyridoxal phosphate + Ammonia + Hydrogen peroxide (R00277, EC 1.4.3.5). Catalysed by pyridoxamine 5'-phosphate oxidase: PNPO.
* Pyridoxamine phosphate <=> Pyridoxamine. ATP + Pyridoxamine <=> ADP + Pyridoxamine phosphate (R02493, EC 2.7.1.35). Catalysed by pyridoxine kinase: PDXK.
* Pyridoxamine phosphate <=> Pyridoxamine. Pyridoxamine + Orthophosphate <=> Pyridoxamine phosphate + H2O (R02494, EC 3.1.3.74). Catalysed by pyridoxal phosphate phosphatase PHOSPHO2: PHOSPHO2.
* D-Gluconic acid <=> D-Glucono-1,5-lactone. D-Glucono-1,5-lactone + H2O <=> D-Gluconic acid (R01519, EC 3.1.1.17). Catalysed by gluconolactonase: 104125075, 104125211.
* D-Gluconic acid <=> 6-Phospho-D-gluconate. ATP + D-Gluconic acid <=> ADP + 6-Phospho-D-gluconate (R01737, EC 2.7.1.12). Catalysed by gluconokinase: IDNK (104135549).
* Tryptamine <=> Indole-3-acetaldehyde. Tryptamine + H2O + Oxygen <=> Indole-3-acetaldehyde + Ammonia + Hydrogen peroxide (R02173, EC 1.4.3.4). Catalysed by monoamine oxidase: 104132753, 104132934.
* Pregnenolone <=> 3beta-Hydroxypregn-5-en-20-one sulfate. Pregnenolone + Sulfate <=> 3beta-Hydroxypregn-5-en-20-one sulfate + H2O (R08942, EC 3.1.6.2). Catalysed by steryl-sulfatase: STS.
* Pregnenolone <=> 3beta-Hydroxypregn-5-en-20-one sulfate. Pregnenolone + 3'-Phosphoadenylyl sulfate <=> 3beta-Hydroxypregn-5-en-20-one sulfate + Adenosine 3',5'-bisphosphate (R08978, EC 2.8.2.2). Catalysed by alcohol sulfotransferase: 104121797, 104132607.
* 17alpha-Hydroxyprogesterone <=> Androstenedione. 17alpha-Hydroxyprogesterone + [Reduced NADPH---hemoprotein reductase] + Oxygen <=> Androstenedione + Acetate + [Oxidized NADPH---hemoprotein reductase] + H2O (R08518, EC 1.14.14.32). Catalysed by steroid 17alpha-monooxygenase / 17alpha-hydroxyprogesterone deacetylase: 104125602.
* 11beta-Hydroxyandrost-4-ene-3,17-dione <=> Adrenosterone. 11beta-Hydroxyandrost-4-ene-3,17-dione + NADP+ <=> Adrenosterone + NADPH + H+ (R04758, EC 1.1.1.146). Catalysed by corticosteroid 11-beta-dehydrogenase isozyme 1: HSD11B1L, 104126798, 104126829.
* Androstenedione <=> 5alpha-Androstane-3,17-dione. 5alpha-Androstane-3,17-dione + NADP+ <=> Androstenedione + NADPH + H+ (R10242, EC 1.3.1.22). Catalysed by 3-oxo-5-alpha-steroid 4-dehydrogenase 1: SRD5A1; 3-oxo-5-alpha-steroid 4-dehydrogenase 2: SRD5A2; 3-oxo-5-alpha-steroid 4-dehydrogenase 3 / polyprenol reductase: SRD5A3.
* 5alpha-Androstane-3,17-dione <=> Dihydrotestosterone. 5alpha-Androstane-3,17-dione + NADPH + H+ <=> Dihydrotestosterone + NADP+ (R13220, EC 1.1.1.64). Catalysed by testosterone 17beta-dehydrogenase (NADP+): HSD17B3.
* Androsterone <=> 5alpha-Androstane-3,17-dione. Androsterone + NAD+ <=> 5alpha-Androstane-3,17-dione + NADH + H+ (R02476, EC 1.1.1.-). Catalysed by retinol dehydrogenase / 3alpha-hydroxysteroid dehydrogenase: DHRS9.
* Androsterone <=> Androsterone glucuronide. Androsterone + UDP-glucuronate <=> Androsterone glucuronide + UDP (R02478, EC 2.4.1.17). Catalysed by glucuronosyltransferase: 104122539, 104122551, UGT2B17.
* Progesterone <=> 5beta-Pregnane-3,20-dione. 5beta-Pregnane-3,20-dione + Acceptor <=> Progesterone + Reduced acceptor (R02215, EC 1.3.99.6). Catalysed by 3-oxo-5-beta-steroid 4-dehydrogenase: AKR1D1.
* 11beta-Hydroxyprogesterone <=> Corticosterone. 11beta-Hydroxyprogesterone + [Reduced NADPH---hemoprotein reductase] + Oxygen <=> Corticosterone + [Oxidized NADPH---hemoprotein reductase] + H2O (R03849, EC 1.14.14.16). Catalysed by steroid 21-monooxygenase: 104133716.
* Progesterone <=> 5beta-Pregnane-3,20-dione. Progesterone + NADPH + H+ <=> 5beta-Pregnane-3,20-dione + NADP+ (R02219, EC 1.3.1.3). Catalysed by 3-oxo-5-beta-steroid 4-dehydrogenase: AKR1D1.
* Dehydroepiandrosterone <=> Dehydroepiandrosterone sulfate. Dehydroepiandrosterone sulfate + H2O <=> Dehydroepiandrosterone + Sulfate (R03404, EC 3.1.6.2). Catalysed by steryl-sulfatase: STS.
* Dehydroepiandrosterone <=> Dehydroepiandrosterone sulfate. 3'-Phosphoadenylyl sulfate + Dehydroepiandrosterone <=> Adenosine 3',5'-bisphosphate + Dehydroepiandrosterone sulfate (R03405, EC 2.8.2.2). Catalysed by alcohol sulfotransferase: 104121797, 104132607.
* Estrone <=> Estradiol-17beta. Estradiol-17beta + NAD+ <=> Estrone + NADH + H+ (R02352, EC 1.1.1.62). Catalysed by 17beta-estradiol 17-dehydrogenase / very-long-chain 3-oxoacyl-CoA reductase: HSD17B12 (104134096); 17beta-estradiol 17-dehydrogenase / 3alpha(17beta)-hydroxysteroid dehydrogenase (NAD+): HSD17B2; 17beta-estradiol 17-dehydrogenase / 3beta-hydroxysteroid 3-dehydrogenase: HSD17B7.
* Estradiol-17beta <=> 19-Oxotestosterone. 19-Oxotestosterone + Oxygen + [Reduced NADPH---hemoprotein reductase] <=> Estradiol-17beta + Formate + [Oxidized NADPH---hemoprotein reductase] + H2O (R03087, EC 1.14.14.14). Catalysed by aromatase: 104130907.
* 19-Oxotestosterone <=> 19-Hydroxytestosterone. 19-Hydroxytestosterone + [Reduced NADPH---hemoprotein reductase] + Oxygen <=> 19-Oxotestosterone + [Oxidized NADPH---hemoprotein reductase] + 2 H2O (R04761, EC 1.14.14.14). Catalysed by aromatase: 104130907.
* 19-Hydroxytestosterone <=> Testosterone. Testosterone + [Reduced NADPH---hemoprotein reductase] + Oxygen <=> 19-Hydroxytestosterone + [Oxidized NADPH---hemoprotein reductase] + H2O (R02501, EC 1.14.14.14). Catalysed by aromatase: 104130907.
* Testosterone <=> Androstenediol. Testosterone + H+ + NADH <=> Androstenediol + NAD+ (R02499, EC 1.1.1.145, 5.3.3.1). Catalysed by 3beta-hydroxy-Delta5-steroid dehydrogenase / steroid Delta-isomerase: 104126518.
* Estriol <=> 16alpha-Hydroxyestrone. Estriol + NAD+ <=> 16alpha-Hydroxyestrone + NADH + H+ (R04681, EC 1.1.1.62). Catalysed by 17beta-estradiol 17-dehydrogenase / very-long-chain 3-oxoacyl-CoA reductase: HSD17B12; 17beta-estradiol 17-dehydrogenase / 3alpha(17beta)-hydroxysteroid dehydrogenase (NAD+): HSD17B2; 17beta-estradiol 17-dehydrogenase / 3beta-hydroxysteroid 3-dehydrogenase: HSD17B7.
* Estriol <=> 16alpha-Hydroxyestrone. Estriol + NADP+ <=> 16alpha-Hydroxyestrone + NADPH + H+ (R04682, EC 1.1.1.62). Catalysed by 17beta-estradiol 17-dehydrogenase / very-long-chain 3-oxoacyl-CoA reductase: HSD17B12; 17beta-estradiol 17-dehydrogenase / 3alpha(17beta)-hydroxysteroid dehydrogenase (NAD+): HSD17B2; 17beta-estradiol 17-dehydrogenase / 3beta-hydroxysteroid 3-dehydrogenase: HSD17B7.
* Estrone <=> Estradiol-17beta. Estradiol-17beta + NADP+ <=> Estrone + NADPH + H+ (R02353, EC 1.1.1.62). Catalysed by 17beta-estradiol 17-dehydrogenase / very-long-chain 3-oxoacyl-CoA reductase: HSD17B12; 17beta-estradiol 17-dehydrogenase / 3alpha(17beta)-hydroxysteroid dehydrogenase (NAD+): HSD17B2; 17beta-estradiol 17-dehydrogenase / 3beta-hydroxysteroid 3-dehydrogenase: HSD17B7.
* Estrone <=> 16alpha-Hydroxyestrone. Estrone + H+ + Oxygen + NADPH <=> 16alpha-Hydroxyestrone + NADP+ + H2O (R02356, EC 1.14.14.1). Catalysed by cytochrome P450 family 3 subfamily A: 104132595, 104132596.
